Atrazine degradation in Lactobacillus reuteri (strain DSM 20016)
Subsystem of Path2Models BMID000000141429, a genome-scale metabolic model of Lactobacillus reuteri (strain DSM 20016). It holds 1 reaction and 1 gene.
The model assigns no subsystems; reactions are grouped by the KEGG pathway of their KEGG reaction, so a group may be only a fragment of its pathway. Arrows are two-way because the pipeline did not curate directions.

1. N-Isopropylammelide isopropylaminohydrolase (MNXR6545_i), EC 3.5.99.4
   H(+) + N-isopropylammelide + H2O ⇌ cyanuric acid + isopropylaminium  (intracellular)
   Genes: MetaCyc_GC7Y_263_MONOMER